# Metabolic pathways - Rhizobium etli CIAT 652 (part 9 of 10)
KEGG pathway rec01100
Organism: Rhizobium etli CIAT 652 (Prokaryotes > Bacteria > Alphaproteobacteria > Rhizobium)
Derived from the reference map by orthology, which does not show that the pathway is active here.

## Further reactions
* Maltose <=> D-Glucose. Maltose + H2O <=> 2 D-Glucose (R00028, EC 3.2.1.20). Catalysed by alpha-glucosidase: aglA, RHECIAT_CH0003254.
* Maltose <=> alpha,alpha-Trehalose (R01557, EC 5.4.99.16). Catalysed by maltose alpha-D-glucosyltransferase / alpha-amylase: RHECIAT_CH0002370, RHECIAT_PC0000469.
* Maltose <=> D-Glucose. Amylose + n D-Glucose <=> n Maltose (R05196, EC 2.4.1.25). Catalysed by 4-alpha-glucanotransferase: malQ.
* Tetrahydrobiopterin <=> 4a-Hydroxytetrahydrobiopterin. L-Phenylalanine + Tetrahydrobiopterin + Oxygen <=> L-Tyrosine + 4a-Hydroxytetrahydrobiopterin (R07211, EC 1.14.16.1). Catalysed by phenylalanine-4-hydroxylase: phhA.
* 4a-Hydroxytetrahydrobiopterin <=> Dihydrobiopterin. 4a-Hydroxytetrahydrobiopterin <=> Dihydrobiopterin + H2O (R04734, EC 4.2.1.96). Catalysed by 4a-hydroxytetrahydrobiopterin dehydratase: pcbD (RHECIAT_CH0004217).
* Tetrahydrobiopterin <=> 7,8-Dihydrobiopterin. Tetrahydrobiopterin + NADP+ <=> 7,8-Dihydrobiopterin + NADPH + H+ (R11765, EC 1.5.1.3). Catalysed by dihydrofolate reductase: folA.
* Naringenin <=> Naringenin 7-O-beta-D-glucoside. Naringenin 7-O-beta-D-glucoside + H2O <=> Naringenin + beta-D-Glucose (R13081, EC 3.2.1.21). Catalysed by beta-glucosidase: bglSb, bglSc; beta-glucosidase: bglSch.
* Tyramine <=> 4-Hydroxyphenylacetaldehyde. Tyramine + H2O + Oxygen <=> 4-Hydroxyphenylacetaldehyde + Ammonia + Hydrogen peroxide (R02382, EC 1.4.3.4). Catalysed by monoamine oxidase: RHECIAT_PA0000322.
* (S)-4-Hydroxymandelonitrile <=> Dhurrin. Dhurrin + H2O <=> (S)-4-Hydroxymandelonitrile + beta-D-Glucose (R10035, EC 3.2.1.21). Catalysed by beta-glucosidase: bglSb, bglSc; beta-glucosidase: bglSch.
* Reduced FMN <=> FMN. Reduced FMN + NADP+ <=> FMN + NADPH + H+ (R05706, EC 1.5.1.38). Catalysed by FMN reductase: RHECIAT_PB0000139.
* Reduced FMN <=> Dimethylbenzimidazole. Reduced FMN + Oxygen <=> Dimethylbenzimidazole + D-Erythrose 4-phosphate + H2O (R09083, EC 1.13.11.79). Catalysed by 5,6-dimethylbenzimidazole synthase: RHECIAT_CH0002455.
* Formaldehyde <=> S-(Hydroxymethyl)glutathione. Glutathione + Formaldehyde <=> S-(Hydroxymethyl)glutathione (R06982, EC 4.4.1.22). Catalysed by S-(hydroxymethyl)glutathione synthase: RHECIAT_PC0000582.
* S-(Hydroxymethyl)glutathione <=> S-Formylglutathione. S-(Hydroxymethyl)glutathione + NAD+ <=> S-Formylglutathione + NADH + H+ (R06983, EC 1.1.1.284). Catalysed by S-(hydroxymethyl)glutathione dehydrogenase / alcohol dehydrogenase: adhCch, adhCc.
* S-Formylglutathione <=> Formate. S-Formylglutathione + H2O <=> Formate + Glutathione (R00527, EC 3.1.2.12). Catalysed by S-formylglutathione hydrolase: RHECIAT_PC0000583.
* Methylamine <=> N-Methyl-L-glutamate. Methylamine + L-Glutamate <=> Ammonia + N-Methyl-L-glutamate (R01586, EC 2.1.1.21). Catalysed by methylamine---glutamate N-methyltransferase subunit A: glxB (RHECIAT_PA0000337); methylamine---glutamate N-methyltransferase subunit B: glxC (RHECIAT_PA0000336); methylamine---glutamate N-methyltransferase subunit C: glxD (RHECIAT_PA0000335).
* N-Methyl-L-glutamate <=> Formaldehyde. N-Methyl-L-glutamate + Acceptor + H2O <=> L-Glutamate + Formaldehyde + Reduced acceptor (R00609, EC 1.5.99.5). Catalysed by methylglutamate dehydrogenase subunit A: soxBa (RHECIAT_PA0000340); methylglutamate dehydrogenase subunit B: soxDa (RHECIAT_PA0000341); methylglutamate dehydrogenase subunit C: soxAa (RHECIAT_PA0000342); methylglutamate dehydrogenase subunit D: soxGa (RHECIAT_PA0000343).
* D-Galacturonate <=> D-Galactaro-1,5-lactone. D-Galacturonate + NAD+ <=> D-Galactaro-1,5-lactone + NADH + H+ (R10841, EC 1.1.1.203). Catalysed by uronate dehydrogenase: RHECIAT_PC0000425, RHECIAT_PC0000820.
* Molybdoenzyme molybdenum cofactor <=> Guanylyl molybdenum cofactor. Molybdoenzyme molybdenum cofactor + GTP <=> Guanylyl molybdenum cofactor + Diphosphate (R11581, EC 2.7.7.77). Catalysed by molybdenum cofactor guanylyltransferase: mobA (RHECIAT_CH0002502).
* Dopamine <=> 3,4-Dihydroxyphenylacetaldehyde. Dopamine + H2O + Oxygen <=> 3,4-Dihydroxyphenylacetaldehyde + Ammonia + Hydrogen peroxide (R04300, EC 1.4.3.4). Catalysed by monoamine oxidase: RHECIAT_PA0000322.
* 3-Methoxytyramine <=> 3-Methoxy-4-hydroxyphenylacetaldehyde. 3-Methoxytyramine + H2O + Oxygen <=> 3-Methoxy-4-hydroxyphenylacetaldehyde + Hydrogen peroxide + Ammonia (R04890, EC 1.4.3.4). Catalysed by monoamine oxidase: RHECIAT_PA0000322.
* 5-Oxoproline <=> L-Glutamate. ATP + 5-Oxoproline + 2 H2O <=> ADP + Orthophosphate + L-Glutamate (R00251, EC 3.5.2.9). Catalysed by 5-oxoprolinase (ATP-hydrolysing) subunit A: RHECIAT_CH0003760.
* Propanoate <=> Propanoyl-CoA. ATP + Propanoate + CoA <=> AMP + Diphosphate + Propanoyl-CoA (R00925, EC 6.2.1.1, 6.2.1.17). Catalysed by acetyl-CoA synthetase: acsA2, acsA3; propionyl-CoA synthetase: RHECIAT_CH0004407.
* Propanoate <=> Propanoyl-CoA. Acetyl-CoA + Propanoate <=> Acetate + Propanoyl-CoA (R00928, EC 2.8.3.1). Catalysed by propionate CoA-transferase: RHECIAT_CH0001795.
* Propanoate <=> Propanoyl phosphate. ATP + Propanoate <=> ADP + Propanoyl phosphate (R01353, EC 2.7.2.1). Catalysed by acetate kinase: ackA.
* myo-Inositol 4-phosphate <=> myo-Inositol. myo-Inositol 4-phosphate + H2O <=> myo-Inositol + Orthophosphate (R01186, EC 3.1.3.25). Catalysed by myo-inositol-1(or 4)-monophosphatase: RHECIAT_CH0000930, RHECIAT_CH0002175, suhBch, RHECIAT_PC0000190, suhBc.
* Glycerone <=> Glycerone phosphate. Phosphoenolpyruvate + Glycerone <=> Pyruvate + Glycerone phosphate (R01012, EC 2.7.1.121). Catalysed by phosphoenolpyruvate---glycerone phosphotransferase subunit DhaK: RHECIAT_CH0002641, RHECIAT_PC0000975; phosphoenolpyruvate---glycerone phosphotransferase subunit DhaL: RHECIAT_CH0002636, RHECIAT_PC0000976; phosphoenolpyruvate---glycerone phosphotransferase subunit DhaM: RHECIAT_CH0002637.
* 4-Aminobutyraldehyde <=> 4-Aminobutanoate. 4-Aminobutyraldehyde + NADP+ + H2O <=> 4-Aminobutanoate + NADPH + H+ (R01986, EC 1.2.1.3). Catalysed by aldehyde dehydrogenase (NAD+): RHECIAT_PC0000542.
* 4-Aminobutyraldehyde <=> 4-Aminobutanoate. 4-Aminobutyraldehyde + NAD+ + H2O <=> 4-Aminobutanoate + NADH + H+ (R02549, EC 1.2.1.19, 1.2.1.3). Catalysed by aldehyde dehydrogenase (NAD+): RHECIAT_PC0000542; aminobutyraldehyde dehydrogenase: RHECIAT_CH0003935.
* Putrescine <=> 4-Aminobutyraldehyde. Putrescine + Pyruvate <=> 4-Aminobutyraldehyde + L-Alanine (R08714, EC 2.6.1.113). Catalysed by putrescine---pyruvate transaminase: bioA (RHECIAT_CH0001413).
* L-Noradrenaline <=> 3,4-Dihydroxymandelaldehyde. L-Noradrenaline + H2O + Oxygen <=> 3,4-Dihydroxymandelaldehyde + Ammonia + Hydrogen peroxide (R02532, EC 1.4.3.4). Catalysed by monoamine oxidase: RHECIAT_PA0000322.
* 3,4-Dihydroxymandelaldehyde <=> L-Adrenaline. L-Adrenaline + H2O + Oxygen <=> 3,4-Dihydroxymandelaldehyde + Methylamine + Hydrogen peroxide (R02919, EC 1.4.3.4). Catalysed by monoamine oxidase: RHECIAT_PA0000322.
* L-Metanephrine <=> 3-Methoxy-4-hydroxyphenylglycolaldehyde. L-Metanephrine + H2O + Oxygen <=> 3-Methoxy-4-hydroxyphenylglycolaldehyde + Hydrogen peroxide + Methylamine (R04894, EC 1.4.3.4). Catalysed by monoamine oxidase: RHECIAT_PA0000322.
* 3,4-Dihydroxymandelaldehyde <=> 3,4-Dihydroxyphenylethyleneglycol. 3,4-Dihydroxyphenylethyleneglycol + NAD+ <=> 3,4-Dihydroxymandelaldehyde + NADH + H+ (R04880, EC 1.1.1.1). Catalysed by alcohol dehydrogenase: RHECIAT_CH0001280, RHECIAT_CH0002313, RHECIAT_CH0002576; S-(hydroxymethyl)glutathione dehydrogenase / alcohol dehydrogenase: adhCch, adhCc; alcohol dehydrogenase, propanol-preferring: RHECIAT_PB0000039.
* L-Normetanephrine <=> 3-Methoxy-4-hydroxyphenylglycolaldehyde. L-Normetanephrine + H2O + Oxygen <=> 3-Methoxy-4-hydroxyphenylglycolaldehyde + Ammonia + Hydrogen peroxide (R04893, EC 1.4.3.4). Catalysed by monoamine oxidase: RHECIAT_PA0000322.
* Creatinine <=> Creatine. Creatinine + H2O <=> Creatine (R01884, EC 3.5.2.10). Catalysed by creatinine amidohydrolase: RHECIAT_CH0003893, RHECIAT_PC0000101.
* Creatinine <=> N-Methylhydantoin. Creatinine + H2O <=> N-Methylhydantoin + Ammonia (R02922, EC 3.5.4.21). Catalysed by cytosine/creatinine deaminase: codAc1, codAc2.
* N-Methylhydantoin <=> N-Carbamoylsarcosine. ATP + N-Methylhydantoin + 2 H2O <=> ADP + Orthophosphate + N-Carbamoylsarcosine (R03187, EC 3.5.2.14). Catalysed by N-methylhydantoinase A: hyuA (RHECIAT_PC0000618), RHECIAT_PC0000816; N-methylhydantoinase B: hyuB (RHECIAT_PC0000617), RHECIAT_PC0000815.
* L-Glutamate 5-semialdehyde <=> L-Glutamate. L-Glutamate 5-semialdehyde + NAD+ + H2O <=> L-Glutamate + NADH + H+ (R00245, EC 1.2.1.88). Catalysed by RHH-type transcriptional regulator, proline utilization regulon repressor / proline dehydrogenase / delta 1-pyrroline-5-carboxylate dehydrogenase: putA.
* 3'-Phosphoadenylyl sulfate <=> Adenylyl sulfate. 3'-Phosphoadenylyl sulfate + H2O <=> Adenylyl sulfate + Orthophosphate (R00508, EC 3.1.3.7). Catalysed by 3'(2'), 5'-bisphosphate nucleotidase: pssB (RHECIAT_CH0003571).
* D-Galactose <=> D-Galactono-1,4-lactone. D-Galactose + NAD+ <=> D-Galactono-1,4-lactone + NADH + H+ (R01094, EC 1.1.1.48). Catalysed by D-galactose 1-dehydrogenase: gal (RHECIAT_CH0001526); galactose dehydrogenase: fabG1 (RHECIAT_CH0000944).
* D-Galactose <=> D-Galactono-1,4-lactone. D-Galactose + NADP+ <=> D-Galactono-1,4-lactone + NADPH + H+ (R01097, EC 1.1.1.120, 1.1.1.48). Catalysed by D-galactose 1-dehydrogenase: gal; galactose dehydrogenase: fabG1.
* Arabinan <=> L-Arabinose. Arabinan + H2O <=> Arabinan + L-Arabinose (R01762, EC 3.2.1.55). Catalysed by alpha-L-arabinofuranosidase: RHECIAT_PA0000151.
* Lactose <=> alpha-D-Glucose + D-Galactose. Lactose + H2O <=> alpha-D-Glucose + D-Galactose (R01678, EC 3.2.1.23). Catalysed by beta-galactosidase: lacZ2 (RHECIAT_CH0003979).
* Raffinose <=> Sucrose. Raffinose + H2O <=> D-Galactose + Sucrose (R01103, EC 3.2.1.22). Catalysed by alpha-galactosidase: agaL1 (RHECIAT_PA0000096), agaL2 (RHECIAT_PA0000101).
* Raffinose <=> Melibiose. Raffinose + H2O <=> Melibiose + D-Fructose (R02410, EC 3.2.1.26). Catalysed by beta-fructofuranosidase: cscA.
* Melibiose <=> D-Glucose. Melibiose + H2O <=> D-Galactose + D-Glucose (R01101, EC 3.2.1.22). Catalysed by alpha-galactosidase: agaL1, agaL2.
* Stachyose <=> D-Gal alpha 1->6D-Gal alpha 1->6D-Glucose. Stachyose + H2O <=> D-Gal alpha 1->6D-Gal alpha 1->6D-Glucose + D-Fructose (R03635, EC 3.2.1.26). Catalysed by beta-fructofuranosidase: cscA.
* D-Gal alpha 1->6D-Gal alpha 1->6D-Glucose <=> D-Galactose. D-Gal alpha 1->6D-Gal alpha 1->6D-Glucose + H2O <=> D-Galactose + Melibiose (R05549, EC 3.2.1.22). Catalysed by alpha-galactosidase: agaL1, agaL2.
* Raffinose <=> Stachyose. Stachyose + H2O <=> Raffinose + D-Galactose (R03634, EC 3.2.1.22). Catalysed by alpha-galactosidase: agaL1, agaL2.
* sn-Glycerol 3-phosphate <=> Glycerone phosphate. sn-Glycerol 3-phosphate + NAD+ <=> Glycerone phosphate + NADH + H+ (R00842, EC 1.1.1.94). Catalysed by glycerol-3-phosphate dehydrogenase (NAD(P)+): gpsA (RHECIAT_CH0004186).
* sn-Glycerol 3-phosphate <=> Glycerone phosphate. sn-Glycerol 3-phosphate + NADP+ <=> Glycerone phosphate + NADPH + H+ (R00844, EC 1.1.1.94). Catalysed by glycerol-3-phosphate dehydrogenase (NAD(P)+): gpsA.
* sn-Glycerol 3-phosphate <=> Glycerol. ATP + Glycerol <=> ADP + sn-Glycerol 3-phosphate (R00847, EC 2.7.1.30). Catalysed by glycerol kinase: glpKch1 (RHECIAT_CH0002491), glpKch2 (RHECIAT_CH0003281), glpKc (RHECIAT_PC0000325).
* sn-Glycerol 3-phosphate <=> Glycerone phosphate. sn-Glycerol 3-phosphate + FAD <=> Glycerone phosphate + FADH2 (R00848, EC 1.1.5.3). Catalysed by glycerol-3-phosphate dehydrogenase: glpD (RHECIAT_PC0000332).
* sn-Glycerol 3-phosphate <=> 1-Acyl-sn-glycerol 3-phosphate. Acyl phosphate + sn-Glycerol 3-phosphate <=> 1-Acyl-sn-glycerol 3-phosphate + Orthophosphate (R12241, EC 2.3.1.275). Catalysed by acyl phosphate:glycerol-3-phosphate acyltransferase: RHECIAT_CH0001713.
* 1,2-Diacyl-sn-glycerol <=> Phosphatidate. ATP + 1,2-Diacyl-sn-glycerol <=> ADP + Phosphatidate (R02240, EC 2.7.1.107). Catalysed by diacylglycerol kinase (ATP): dgkA (RHECIAT_CH0002543).
* N-Acetyl-D-glucosamine 6-phosphate <=> D-Glucosamine 6-phosphate. N-Acetyl-D-glucosamine 6-phosphate + H2O <=> D-Glucosamine 6-phosphate + Acetate (R02059, EC 3.5.1.25). Catalysed by N-acetylglucosamine-6-phosphate deacetylase: nagA (RHECIAT_CH0004326).
* Lactosylceramide <=> Globotriaosylceramide. H2O + Globotriaosylceramide <=> D-Galactose + Lactosylceramide (R05961, EC 3.2.1.22). Catalysed by alpha-galactosidase: agaL1, agaL2.
* Globotriaosylceramide <=> Globoside. H2O + Globoside <=> N-Acetyl-D-galactosamine + Globotriaosylceramide (R05963, EC 3.2.1.52). Catalysed by hexosaminidase: hexA, RHECIAT_PA0000313.
* GM3 <=> GM2. GM2 + H2O <=> GM3 + N-Acetyl-D-galactosamine (R06004, EC 3.2.1.52). Catalysed by hexosaminidase: hexA, RHECIAT_PA0000313.
* 5-Dehydro-4-deoxy-D-glucuronate <=> (4S)-4,6-Dihydroxy-2,5-dioxohexanoate (R04383, EC 5.3.1.17). Catalysed by 4-deoxy-L-threo-5-hexosulose-uronate ketol-isomerase: RHECIAT_PA0000319.
* 4-Deoxy-L-threo-hex-4-enopyranuronate <=> 5-Dehydro-4-deoxy-D-glucuronate (R13196, EC 4.2.99.25). Catalysed by unsaturated pyranuronate lyase: RHECIAT_PA0000218.
* Phosphatidylethanolamine <=> Phosphatidate. Phosphatidylethanolamine + H2O <=> Ethanolamine + Phosphatidate (R02051, EC 3.1.4.4). Catalysed by phospholipase D1/2: RHECIAT_PC0000436.
* CDP-diacylglycerol <=> Phosphatidylglycerophosphate. CDP-diacylglycerol + sn-Glycerol 3-phosphate <=> CMP + Phosphatidylglycerophosphate (R01801, EC 2.7.8.5). Catalysed by CDP-diacylglycerol---glycerol-3-phosphate 3-phosphatidyltransferase: pgsAch (RHECIAT_CH0001546).
* Cardiolipin <=> Phosphatidylglycerol. 2 Phosphatidylglycerol <=> Cardiolipin + Glycerol (R07390, EC 2.7.8.-). Catalysed by cardiolipin synthase A/B: cls (RHECIAT_PA0000173).
* D-Glucose 6-phosphate <=> D-Glucose. ATP + D-Glucose <=> ADP + D-Glucose 6-phosphate (R00299, EC 2.7.1.2). Catalysed by glucokinase: glk.
* D-Glucose 6-phosphate <=> D-Fructose 6-phosphate (R00771, EC 5.3.1.9). Catalysed by glucose-6-phosphate isomerase: pgi.
* D-Glucose 6-phosphate <=> 1D-myo-Inositol 3-phosphate (R07324, EC 5.5.1.4). Catalysed by myo-inositol-1-phosphate synthase: RHECIAT_CH0002878.
* D-Ornithine <=> 5-Amino-2-oxopentanoic acid. D-Ornithine + 2-Oxo acid <=> 5-Amino-2-oxopentanoic acid + D-Amino acid (R02459, EC 2.6.1.21). Catalysed by D-alanine transaminase: RHECIAT_CH0002065.
* Lactosylceramide <=> Glucosylceramide. Lactosylceramide + H2O <=> Glucosylceramide + D-Galactose (R03355, EC 3.2.1.23). Catalysed by beta-galactosidase: lacZ2.
* Lactosylceramide sulfate <=> Gangliotriaosylceramide-II3 sulfate. Gangliotriaosylceramide-II3 sulfate + H2O <=> Lactosylceramide sulfate + N-Acetyl-D-galactosamine (R12963, EC 3.2.1.52). Catalysed by hexosaminidase: hexA, RHECIAT_PA0000313.
* Glutathione <=> Cys-Gly. Glutathione + H2O <=> Cys-Gly + L-Glutamate (R00494, EC 3.4.19.13). Catalysed by gamma-glutamyltranspeptidase / glutathione hydrolase: ggt1 (RHECIAT_CH0002204), ggt2 (RHECIAT_CH0003786).
* Cys-Gly <=> Glycine + L-Cysteine. Cys-Gly + H2O <=> L-Cysteine + Glycine (R00899, EC 3.4.11.1, 3.4.11.2). Catalysed by leucyl aminopeptidase: RHECIAT_CH0000258, pepA (RHECIAT_CH0001524); aminopeptidase N: pepN (RHECIAT_CH0001393).
* Glutathione <=> (5-L-Glutamyl)-L-amino acid. Glutathione + L-Amino acid <=> Cys-Gly + (5-L-Glutamyl)-L-amino acid (R01262, EC 2.3.2.2). Catalysed by gamma-glutamyltranspeptidase / glutathione hydrolase: ggt1, ggt2.
* Glutathione <=> R-S-Glutathione. RX + Glutathione <=> Halide + R-S-Glutathione (R03522, EC 2.5.1.18). Catalysed by glutathione S-transferase: gstch1 (RHECIAT_CH0000318), gstch2 (RHECIAT_CH0000347), RHECIAT_CH0001098, gstch4 (RHECIAT_CH0001233), gstch5 (RHECIAT_CH0001239), RHECIAT_CH0001288, gstch6 (RHECIAT_CH0001371), gstch7 (RHECIAT_CH0001550), gstch8 (RHECIAT_CH0002416), gstch9 (RHECIAT_CH0002523), gstch10 (RHECIAT_CH0004302), gsta (RHECIAT_PA0000164).
* R-S-Glutathione <=> R-S-Cysteinylglycine. R-S-Glutathione + H2O <=> R-S-Cysteinylglycine + L-Glutamate (R03916, EC 2.3.2.2). Catalysed by gamma-glutamyltranspeptidase / glutathione hydrolase: ggt1, ggt2.
* R-S-Cysteinylglycine <=> S-Substituted L-cysteine. R-S-Cysteinylglycine + H2O <=> S-Substituted L-cysteine + Glycine (R04951, EC 3.4.11.1, 3.4.11.2). Catalysed by leucyl aminopeptidase: RHECIAT_CH0000258, pepA; aminopeptidase N: pepN.
* Glutathione disulfide <=> Glutathione. 2 Glutathione + NADP+ <=> Glutathione disulfide + NADPH + H+ (R00115, EC 1.8.1.7). Catalysed by glutathione reductase (NADPH): gor (RHECIAT_CH0002467).
* Glutathione <=> 5-Oxoproline + Cys-Gly. Glutathione <=> Cys-Gly + 5-Oxoproline (R11861, EC 4.3.2.7). Catalysed by glutathione-specific gamma-glutamylcyclotransferase: RHECIAT_CH0003334, chaC (RHECIAT_CH0004077), RHECIAT_PC0000077.
* Glutathione disulfide <=> Glutathione. Hydrogen peroxide + 2 Glutathione <=> Glutathione disulfide + 2 H2O (R00274, EC 1.11.1.9). Catalysed by glutathione peroxidase: btuE (RHECIAT_CH0001669).
* Glutathione disulfide <=> Glutathione. 2 Glutathione + ROOH <=> Glutathione disulfide + H2O + ROH (R12578, EC 1.11.1.27). Catalysed by glutaredoxin/glutathione-dependent peroxiredoxin: RHECIAT_CH0001063.
* L-Fucose <=> L-Fucono-1,5-lactone. L-Fucose + NAD+ <=> L-Fucono-1,5-lactone + NADH + H+ (R08926, EC 1.1.1.122). Catalysed by D-threo-aldose 1-dehydrogenase: RHECIAT_CH0000565, RHECIAT_PC0000601.
* (R)-2,3-Dihydroxypropane-1-sulfonate <=> (2R)-3-Sulfolactate. (R)-2,3-Dihydroxypropane-1-sulfonate + 2 NAD+ + H2O <=> (2R)-3-Sulfolactate + 2 NADH + 2 H+ (R09545, EC 1.1.1.308). Catalysed by sulfopropanediol 3-dehydrogenase: RHECIAT_PC0000802.
* Nitroalkane <=> Nitrite. Ethylnitronate + Oxygen + Reduced FMN <=> Acetaldehyde + Nitrite + FMN + H2O (R00025, EC 1.13.12.16). Catalysed by nitronate monooxygenase: RHECIAT_CH0000578.
* Peptide <=> L-Proline. Peptide + H2O <=> L-Proline + Peptide (R00135, EC 3.4.11.5). Catalysed by proline iminopeptidase: pipch1 (RHECIAT_CH0001490), pipch2 (RHECIAT_CH0002297), pipc1 (RHECIAT_PC0000236).
* (R)-Malate <=> Pyruvate. (R)-Malate + NAD+ <=> Pyruvate + CO2 + NADH + H+ (R00215, EC 1.1.1.83). Catalysed by tartrate dehydrogenase/decarboxylase / D-malate dehydrogenase: RHECIAT_PC0000543.
* 4-Hydroxy-2-oxoglutarate <=> Glyoxylate. 4-Hydroxy-2-oxoglutarate <=> Pyruvate + Glyoxylate (R00470, EC 4.1.3.42). Catalysed by 2-dehydro-3-deoxyphosphogluconate aldolase / (4S)-4-hydroxy-2-oxoglutarate aldolase: eda.
* ITP <=> IMP. ITP + H2O <=> IMP + Diphosphate (R00720, EC 3.6.1.66). Catalysed by XTP/dITP diphosphohydrolase: RHECIAT_CH0000400; nucleoside triphosphate diphosphatase: mazG.
* ITP <=> IDP. ATP + IDP <=> ADP + ITP (R00722, EC 2.7.4.6). Catalysed by nucleoside-diphosphate kinase: ndk.
* Ethanol <=> Acetaldehyde. Ethanol + NADP+ <=> Acetaldehyde + NADPH + H+ (R00746, EC 1.1.1.2). Catalysed by alcohol dehydrogenase (NADP+): adh (RHECIAT_CH0002898).
* Ethanol <=> Acetaldehyde. Ethanol + NAD+ <=> Acetaldehyde + NADH + H+ (R00754, EC 1.1.1.1). Catalysed by alcohol dehydrogenase: RHECIAT_CH0001280, RHECIAT_CH0002313, RHECIAT_CH0002576; S-(hydroxymethyl)glutathione dehydrogenase / alcohol dehydrogenase: adhCch, adhCc; alcohol dehydrogenase, propanol-preferring: RHECIAT_PB0000039.
* Mannitol <=> D-Fructose. Mannitol + NAD+ <=> D-Fructose + NADH + H+ (R00868, EC 1.1.1.67). Catalysed by mannitol 2-dehydrogenase: mtlK (RHECIAT_CH0003952).
* D-Sorbitol <=> D-Fructose. D-Sorbitol + NAD+ <=> D-Fructose + NADH + H+ (R00875, EC 1.1.1.14). Catalysed by L-iditol 2-dehydrogenase: RHECIAT_PB0000379.
* D-Ribose <=> D-Ribose 5-phosphate. ATP + D-Ribose <=> ADP + D-Ribose 5-phosphate (R01051, EC 2.7.1.15). Catalysed by ribokinase: rbsK1 (RHECIAT_CH0000451).
* ADP-ribose <=> D-Ribose 5-phosphate. ADP-ribose + H2O <=> AMP + D-Ribose 5-phosphate (R01054, EC 3.6.1.13, 3.6.1.-). Catalysed by ADP-ribose diphosphatase: RHECIAT_CH0000437.
* O-Acetyl-L-homoserine <=> L-Homocysteine. O-Acetyl-L-homoserine + Hydrogen sulfide <=> L-Homocysteine + Acetate (R01287, EC 2.5.1.49). Catalysed by O-acetylhomoserine (thiol)-lyase: RHECIAT_CH0001647.
* Acyl-[acyl-carrier protein] <=> trans-2,3-Dehydroacyl-[acyl-carrier protein]. Acyl-[acyl-carrier protein] + NADP+ <=> trans-2,3-Dehydroacyl-[acyl-carrier protein] + NADPH + H+ (R01404, EC 1.3.1.10). Catalysed by enoyl-[acyl-carrier protein] reductase I: fabI1, fabI2.
* 5-Methylcytosine <=> Thymine. 5-Methylcytosine + H2O <=> Thymine + Ammonia (R01411, EC 3.5.4.1). Catalysed by cytosine/creatinine deaminase: codAc1, codAc2.
* 1,4-beta-D-Xylan <=> D-Xylose. D-Xylose + 1,4-beta-D-Xylan <=> 1,4-beta-D-Xylan + H2O (R01433, EC 3.2.1.37). Catalysed by xylan 1,4-beta-xylosidase: xynA (RHECIAT_CH0002556).
* D-Xylose <=> D-Xylulose (R01432, EC 5.3.1.5). Catalysed by xylose isomerase: xylA.
* Cob(I)alamin <=> Cobamide coenzyme. ATP + Cob(I)alamin <=> Triphosphate + Cobamide coenzyme (R01492, EC 2.5.1.17). Catalysed by cob(I)alamin adenosyltransferase: RHECIAT_CH0004060; cob(I)alamin adenosyltransferase: cobO.
* Deoxycytidine <=> dCMP. dCMP + H2O <=> Deoxycytidine + Orthophosphate (R01664, EC 3.1.3.5, 3.1.3.89). Catalysed by 5'/3'-nucleotidase: surE; 5'-nucleotidase: RHECIAT_CH0001471; 5'-nucleotidase / UDP-sugar diphosphatase: RHECIAT_CH0003809.
* Pyridoxal <=> Pyridoxine. Pyridoxine + NADP+ <=> Pyridoxal + NADPH + H+ (R01708, EC 1.1.1.65). Catalysed by pyridoxine 4-dehydrogenase: RHECIAT_CH0000515.
* Pyridoxal <=> Pyridoxamine. Pyridoxamine + H2O + Oxygen <=> Pyridoxal + Ammonia + Hydrogen peroxide (R01710, EC 1.4.3.5). Catalysed by pyridoxamine 5'-phosphate oxidase: pdxH, RHECIAT_CH0003413, RHECIAT_PC0000011.
* Pyridoxal <=> Pyridoxine. Pyridoxine + Oxygen <=> Pyridoxal + Hydrogen peroxide (R01711, EC 1.4.3.5). Catalysed by pyridoxamine 5'-phosphate oxidase: pdxH, RHECIAT_CH0003413, RHECIAT_PC0000011.
* (R)-S-Lactoylglutathione <=> (R)-Lactate. (R)-S-Lactoylglutathione + H2O <=> Glutathione + (R)-Lactate (R01736, EC 3.1.2.6). Catalysed by hydroxyacylglutathione hydrolase: RHECIAT_CH0003171, gloB (RHECIAT_CH0004083).
* O-Acetyl-L-homoserine <=> L-Homoserine. Acetyl-CoA + L-Homoserine <=> CoA + O-Acetyl-L-homoserine (R01776, EC 2.3.1.31). Catalysed by homoserine O-succinyltransferase/O-acetyltransferase: metA.
* D-Glucosamine <=> D-Glucosamine 6-phosphate. ATP + D-Glucosamine <=> ADP + D-Glucosamine 6-phosphate (R01961, EC 2.7.1.8). Catalysed by glucosamine kinase: RHECIAT_CH0003052.
* O-Acetyl-L-homoserine <=> L-Homocysteine. O-Acetyl-L-homoserine + Thiosulfate + Thioredoxin + H+ <=> L-Homocysteine + Sulfite + Thioredoxin disulfide + Acetate (R02026). Catalysed by O-acetylhomoserine (thiol)-lyase: RHECIAT_CH0001647.
* Imidazole-4-acetaldehyde <=> Imidazole-4-acetate. Imidazole-4-acetaldehyde + NAD+ + H2O <=> Imidazole-4-acetate + NADH + H+ (R04065, EC 1.2.1.3). Catalysed by aldehyde dehydrogenase (NAD+): RHECIAT_PC0000542.
* N-Methylhistamine <=> Methylimidazole acetaldehyde. N-Methylhistamine + H2O + Oxygen <=> Methylimidazole acetaldehyde + Ammonia + Hydrogen peroxide (R04674, EC 1.4.3.4). Catalysed by monoamine oxidase: RHECIAT_PA0000322.
* Mannitol <=> D-Mannitol 1-phosphate. D-Mannitol 1-phosphate + H2O <=> Mannitol + Orthophosphate (R02167, EC 3.1.3.22). Catalysed by mannitol-1-/sugar-/sorbitol-6-phosphatase: RHECIAT_CH0001614, RHECIAT_CH0001871.
* Nicotinamide-beta-riboside <=> Nicotinamide. Nicotinamide-beta-riboside + Orthophosphate <=> Nicotinamide + alpha-D-Ribose 1-phosphate (R02294, EC 2.4.2.1). Catalysed by purine-nucleoside phosphorylase: deoD.
* Nicotinamide-beta-riboside <=> Nicotinamide D-ribonucleotide. Nicotinamide D-ribonucleotide + H2O <=> Nicotinamide-beta-riboside + Orthophosphate (R02323, EC 3.1.3.5). Catalysed by 5'/3'-nucleotidase: surE; 5'-nucleotidase / UDP-sugar diphosphatase: RHECIAT_CH0003809.
* Nicotinamide D-ribonucleotide <=> NAD+. NAD+ + H2O <=> AMP + Nicotinamide D-ribonucleotide (R00103, EC 3.6.1.22, 3.6.1.9). Catalysed by NAD+ diphosphatase: RHECIAT_CH0000165; nucleoside triphosphate diphosphatase: mazG.
* Nicotinamide D-ribonucleotide <=> NAD+. ATP + Nicotinamide D-ribonucleotide <=> Diphosphate + NAD+ (R00137, EC 2.7.7.18). Catalysed by nicotinate-nucleotide adenylyltransferase: nadD.
* Nicotinamide D-ribonucleotide <=> Nicotinate D-ribonucleotide. Nicotinamide D-ribonucleotide + H2O <=> Nicotinate D-ribonucleotide + Ammonia (R02322, EC 3.5.1.42). Catalysed by nicotinamide-nucleotide amidase: cinA2 (RHECIAT_CH0002042).
* L-Rhamnose <=> L-Rhamnulose (R02437, EC 5.3.1.14). Catalysed by L-rhamnose isomerase / sugar isomerase: RHECIAT_PA0000238.
* Deoxycytidine <=> Deoxyuridine. Deoxycytidine + H2O <=> Deoxyuridine + Ammonia (R02485, EC 3.5.4.5). Catalysed by cytidine deaminase: cdd.
* Deoxyuridine <=> dUMP. ATP + Deoxyuridine <=> ADP + dUMP (R02099, EC 2.7.1.21). Catalysed by thymidine kinase: tdk.
* Deoxyuridine <=> dUMP. dUMP + H2O <=> Deoxyuridine + Orthophosphate (R02102, EC 3.1.3.5, 3.1.3.89). Catalysed by 5'/3'-nucleotidase: surE; 5'-nucleotidase: RHECIAT_CH0001471; 5'-nucleotidase / UDP-sugar diphosphatase: RHECIAT_CH0003809.
* Deoxyuridine <=> Uracil. Deoxyuridine + Orthophosphate <=> Uracil + 2-Deoxy-D-ribose 1-phosphate (R02484, EC 2.4.2.4, 2.4.2.1). Catalysed by thymidine phosphorylase: deoA; purine-nucleoside phosphorylase: deoD.
* (R)-Lactaldehyde <=> Methylglyoxal. (R)-Lactaldehyde + NAD+ <=> Methylglyoxal + NADH + H+ (R02527, EC 1.1.1.79). Catalysed by glyoxylate/hydroxypyruvate reductase: RHECIAT_CH0000223, RHECIAT_PC0000540.
* (R)-S-Lactoylglutathione <=> Methylglyoxal. (R)-S-Lactoylglutathione <=> Glutathione + Methylglyoxal (R02530, EC 4.4.1.5). Catalysed by lactoylglutathione lyase: lguL (RHECIAT_CH0000552), RHECIAT_CH0001652, gloA (RHECIAT_CH0001971), RHECIAT_PC0000773, RHECIAT_PC0000785.
* beta-D-Fructose 6-phosphate <=> alpha-D-Glucose 6-phosphate. alpha-D-Glucose 6-phosphate <=> beta-D-Fructose 6-phosphate (R02740, EC 5.3.1.9). Catalysed by glucose-6-phosphate isomerase: pgi.
* 2-Deoxy-D-ribose 1-phosphate <=> 2-Deoxy-D-ribose 5-phosphate (R02749, EC 5.4.2.7). Catalysed by phosphopentomutase: deoB.
* 2-Deoxy-D-ribose 5-phosphate <=> D-Glyceraldehyde 3-phosphate. 2-Deoxy-D-ribose 5-phosphate <=> D-Glyceraldehyde 3-phosphate + Acetaldehyde (R01066, EC 4.1.2.4). Catalysed by deoxyribose-phosphate aldolase: deoC (RHECIAT_CH0000238).
* 2-Deoxy-D-ribose 5-phosphate <=> Deoxyribose. 2-Deoxy-D-ribose 5-phosphate + ADP <=> Deoxyribose + ATP (R02750, EC 2.7.1.15). Catalysed by ribokinase: rbsK1.
* 3-Oxoacyl-[acyl-carrier protein] <=> (3R)-3-Hydroxyacyl-[acyl-carrier protein]. (3R)-3-Hydroxyacyl-[acyl-carrier protein] + NADP+ <=> 3-Oxoacyl-[acyl-carrier protein] + NADPH + H+ (R02767, EC 1.1.1.100). Catalysed by 3-oxoacyl-[acyl-carrier protein] reductase: RHECIAT_CH0001175, RHECIAT_CH0001403, fabG2, RHECIAT_CH0001833, RHECIAT_CH0003226, RHECIAT_CH0003597, RHECIAT_CH0004143, RHECIAT_PA0000160, RHECIAT_PC0000643.
* (3R)-3-Hydroxyacyl-[acyl-carrier protein] <=> trans-2,3-Dehydroacyl-[acyl-carrier protein]. (3R)-3-Hydroxyacyl-[acyl-carrier protein] <=> trans-2,3-Dehydroacyl-[acyl-carrier protein] + H2O (R10208, EC 4.2.1.59). Catalysed by 3-hydroxyacyl-[acyl-carrier protein] dehydratase / trans-2-decenoyl-[acyl-carrier protein] isomerase: fabA; 3-hydroxyacyl-[acyl-carrier-protein] dehydratase: fabZ, RHECIAT_CH0002579.
